Energy Metabolism in Ruminococcus flavefaciens MC2020
Subsystem of EMBL GEMs Ruminococcus flavefaciens MC2020, a genome-scale metabolic model of Ruminococcus flavefaciens MC2020. It holds 4 reactions and 3 genes.
The model file names no subsystems; reactions are grouped by the subsystem or pathway that their identifiers have in BiGG, VMH, KEGG or MetaCyc, so a group may be only a fragment of its pathway.

- 2 Fe3+ [extracellular space] + Ubiquinol [cytosol] -> 2 Fe2+ [extracellular space] + 2 H+ [extracellular space] + Ubiquinone [cytosol]. Quinon:iron(III) oxidoreductase, no gene assigned.
- 3 H+ [cytosol] + NADH [cytosol] + Ubiquinone [cytosol] -> NAD+ [cytosol] + 2 H+ [extracellular space] + Ubiquinol [cytosol]. NADH dehydrogenase, encoded by WP_031562163.1 or WP_031562165.1 or WP_031562166.1.
- 3 H+ + NADH + Ferredoxin (reduced form 4:2) -> 2 H2 + NAD+ + Ferredoxin (oxidized form 4:2) in the cytosol. Ferredoxin NADH linked hydrogenase, encoded by WP_031562163.1 and WP_031562165.1 and WP_031562166.1.
- 2 H2 + NADP+ + Ferredoxin (oxidized form 4:2) <-> 3 H+ + NADPH + Ferredoxin (reduced form 4:2) in the cytosol. Ferredoxin NADPH linked hydrogenase, encoded by WP_031562163.1 and WP_031562165.1 and WP_031562166.1.